# Efferocytosis - Pseudomonas aeruginosa LES431
KEGG pathway pael04148
Organism: Pseudomonas aeruginosa LES431 (Prokaryotes > Bacteria > other Gammaproteobacteria > Pseudomonas)
The steps and any description are KEGG's general ones. This genome's genes are matched to them by orthology.
Class: Cellular Processes > Transport and catabolism

[Genes]
* T223_25010: ornithine decarboxylase [K01581; EC 4.1.1.17]
* T223_24570: iron-sulfur protein [K00411; EC 7.1.1.8]
